# Nucleotide metabolism - Calothrix sp. 336/3
KEGG pathway calh01232
Organism: Calothrix sp. 336/3 (Prokaryotes > Bacteria > Cyanobacteriota > Calothrix)
Projected from a reference pathway through KEGG orthologs, so not all of it need apply to this organism.
Class: Pathway map

[Guanine ribonucleotide biosynthesis, IMP => GDP,GTP (module M00050, complete in this genome)]
1. IMP => Xanthosine 5'-phosphate. IMP + NAD+ + H2O <=> Xanthosine 5'-phosphate + NADH + H+ (R01130, EC 1.1.1.205). Catalysed by IMP dehydrogenase: IJ00_13960.
2. Xanthosine 5'-phosphate => GMP. ATP + Xanthosine 5'-phosphate + Ammonia <=> AMP + Diphosphate + GMP (R01230, EC 6.3.5.2). Catalysed by GMP synthase (glutamine-hydrolysing): guaA (IJ00_22090). Alternatively: ATP + Xanthosine 5'-phosphate + L-Glutamine + H2O <=> AMP + Diphosphate + GMP + L-Glutamate (R01231, EC 6.3.5.2). Catalysed by GMP synthase (glutamine-hydrolysing): guaA.
3. GMP <=> GDP. ATP + GMP <=> ADP + GDP (R00332, EC 2.7.4.8). Catalysed by guanylate kinase: IJ00_20975.
4. GDP <=> GTP. ATP + GDP <=> ADP + GTP (R00330, EC 2.7.4.6). Catalysed by nucleoside-diphosphate kinase: IJ00_19550.

[Pyrimidine ribonucleotide biosynthesis, UMP => UDP/UTP,CDP/CTP (module M00052, complete in this genome)]
1. UMP <=> UDP. ATP + UMP <=> ADP + UDP (R00158, EC 2.7.4.22). Catalysed by uridylate kinase: pyrH (IJ00_14995).
2. UDP <=> UTP. ATP + UDP <=> ADP + UTP (R00156, EC 2.7.4.6). Catalysed by nucleoside-diphosphate kinase: IJ00_19550.
3. UTP => CTP. ATP + UTP + Ammonia <=> ADP + Orthophosphate + CTP (R00571, EC 6.3.4.2). Catalysed by CTP synthase: IJ00_06725. Alternatively: ATP + UTP + L-Glutamine + H2O <=> ADP + Orthophosphate + CTP + L-Glutamate (R00573, EC 6.3.4.2). Catalysed by CTP synthase: IJ00_06725.
4. CTP <=> CDP. ATP + CDP <=> ADP + CTP (R00570, EC 2.7.4.6). Catalysed by nucleoside-diphosphate kinase: IJ00_19550.

[Adenine ribonucleotide biosynthesis, IMP => ADP,ATP (module M00049, complete in this genome)]
1. IMP => N6-(1,2-Dicarboxyethyl)-AMP. GTP + IMP + L-Aspartate <=> GDP + Orthophosphate + N6-(1,2-Dicarboxyethyl)-AMP (R01135, EC 6.3.4.4). Catalysed by adenylosuccinate synthase: IJ00_16190.
2. N6-(1,2-Dicarboxyethyl)-AMP => AMP. N6-(1,2-Dicarboxyethyl)-AMP <=> Fumarate + AMP (R01083, EC 4.3.2.2). Catalysed by adenylosuccinate lyase: IJ00_06915.
3. AMP <=> ADP. ATP + AMP <=> 2 ADP (R00127, EC 2.7.4.3). Catalysed by adenylate kinase: IJ00_01845, IJ00_21395.
4. ADP <=> ATP. ATP + NDP <=> ADP + Nucleoside triphosphate (R00331, EC 2.7.4.6). Catalysed by nucleoside-diphosphate kinase: IJ00_19550.

[Deoxyribonucleotide biosynthesis, ADP/GDP/CDP/UDP => dATP/dGTP/dCTP/dUTP (module M00053, partly present)]
1. ADP => dADP. Reaction R02017. No gene is listed for this step.
2. dADP <=> dATP. ATP + dADP <=> ADP + dATP (R01137, EC 2.7.4.6). Catalysed by nucleoside-diphosphate kinase: IJ00_19550.
3. New starting compound: GDP => dGDP. Reaction R02019. No gene is listed for this step.
4. dGDP <=> dGTP. ATP + dGDP <=> ADP + dGTP (R01857, EC 2.7.4.6). Catalysed by nucleoside-diphosphate kinase: IJ00_19550.
5. New starting compound: CDP => dCDP. Reaction R02024. No gene is listed for this step.
6. dCDP <=> dCTP. ATP + dCDP <=> ADP + dCTP (R02326, EC 2.7.4.6). Catalysed by nucleoside-diphosphate kinase: IJ00_19550.
7. New starting compound: UDP <=> dUDP. Reaction R02018. No gene is listed for this step.
8. dUDP <=> dUTP. ATP + dUDP <=> ADP + dUTP (R02331, EC 2.7.4.6). Catalysed by nucleoside-diphosphate kinase: IJ00_19550.

[Pyrimidine deoxyribonucleotide biosynthesis, UDP => dTTP (module M00938, partly present)]
1. UDP <=> dUDP. Reaction R02018. No gene is listed for this step.
2. dUDP <=> dUTP. Reaction R02331 (IJ00_19550), as in step 8 of module M00053.
3. dUTP => dUMP. Reaction R02100. No gene is listed for this step.
4. dUMP => dTMP. 5,10-Methylenetetrahydrofolate + dUMP + NADPH + H+ <=> Tetrahydrofolate + dTMP + NADP+ (R06613, EC 2.1.1.148). Catalysed by thymidylate synthase (FAD): IJ00_06580.
5. dTMP => dTDP. ATP + dTMP <=> ADP + dTDP (R02094, EC 2.7.4.9). Catalysed by dTMP kinase: IJ00_25825.
6. dTDP <=> dTTP. ATP + dTDP <=> ADP + dTTP (R02093, EC 2.7.4.6). Catalysed by nucleoside-diphosphate kinase: IJ00_19550.

[Adenine ribonucleotide degradation, AMP => Urate (module M00958, partly present)]
1. AMP => IMP. Reaction R00181. No gene is listed for this step.
2. IMP => Inosine. IMP + H2O <=> Inosine + Orthophosphate (R01126, EC 3.1.3.5). Catalysed by 5'/3'-nucleotidase: IJ00_10700, IJ00_22375.
3. From the substrate of step 1: AMP => Adenosine. AMP + H2O <=> Adenosine + Orthophosphate (R00183, EC 3.1.3.5). Catalysed by 5'/3'-nucleotidase: IJ00_10700, IJ00_22375.
4. Adenosine => Inosine. Adenosine + H2O <=> Inosine + Ammonia (R01560, EC 3.5.4.4). Catalysed by adenosine deaminase: IJ00_16180; purine-nucleoside/S-methyl-5'-thioadenosine phosphorylase / adenosine deaminase: IJ00_23745.
5. Inosine <=> Hypoxanthine. Inosine + Orthophosphate <=> Hypoxanthine + alpha-D-Ribose 1-phosphate (R01863, EC 2.4.2.1). Catalysed by purine-nucleoside/S-methyl-5'-thioadenosine phosphorylase / adenosine deaminase: IJ00_23745.
6. Hypoxanthine => Xanthine. Reaction R01768 or R01769. No gene is listed for this step.
7. Xanthine => Urate. Reaction R02103 or R02107. No gene is listed for this step.

[Guanine ribonucleotide degradation, GMP => Urate (module M00959, partly present)]
1. GMP => Guanosine. GMP + H2O <=> Guanosine + Orthophosphate (R01227, EC 3.1.3.5). Catalysed by 5'/3'-nucleotidase: IJ00_10700, IJ00_22375.
2. Guanosine <=> Guanine. Guanosine + Orthophosphate <=> Guanine + alpha-D-Ribose 1-phosphate (R02147, EC 2.4.2.1). Catalysed by purine-nucleoside/S-methyl-5'-thioadenosine phosphorylase / adenosine deaminase: IJ00_23745.
3. Guanine => Xanthine. Reaction R01676. No gene is listed for this step.
4. Xanthine => Urate. Reaction R02103 or R02107. No gene is listed for this step.

[Further reactions]
Adenine <=> AMP. AMP + Diphosphate <=> Adenine + 5-Phospho-alpha-D-ribose 1-diphosphate (R00190, EC 2.4.2.7). Catalysed by adenine phosphoribosyltransferase: IJ00_12055.
dGMP => Deoxyguanosine. dGMP + H2O <=> Deoxyguanosine + Orthophosphate (R01968, EC 3.1.3.5). Catalysed by 5'/3'-nucleotidase: IJ00_10700, IJ00_22375.
dGMP <=> dGDP. ATP + dGMP <=> ADP + dGDP (R02090, EC 2.7.4.8). Catalysed by guanylate kinase: IJ00_20975.
Cytosine => Uracil. Cytosine + H2O <=> Uracil + Ammonia (R00974, EC 3.5.4.1). Catalysed by cytosine/creatinine deaminase: IJ00_23335.
Uracil => UMP. UMP + Diphosphate <=> Uracil + 5-Phospho-alpha-D-ribose 1-diphosphate (R00966, EC 2.4.2.9). Catalysed by uracil phosphoribosyltransferase: IJ00_18450; pyrimidine operon attenuation protein / uracil phosphoribosyltransferase: IJ00_04845.
UMP => Uridine. UMP + H2O <=> Uridine + Orthophosphate (R00963, EC 3.1.3.5). Catalysed by 5'/3'-nucleotidase: IJ00_10700, IJ00_22375.
Uridine => UMP. ATP + Uridine <=> ADP + UMP (R00964, EC 2.7.1.48). Catalysed by uridine kinase: IJ00_09825.
Uridine => UMP. GTP + Uridine <=> GDP + UMP (R00968, EC 2.7.1.48). Catalysed by uridine kinase: IJ00_09825.
CMP => Cytidine. CMP + H2O <=> Cytidine + Orthophosphate (R00511, EC 3.1.3.5). Catalysed by 5'/3'-nucleotidase: IJ00_10700, IJ00_22375.
Cytidine => CMP. ATP + Cytidine <=> ADP + CMP (R00513, EC 2.7.1.48). Catalysed by uridine kinase: IJ00_09825.
CMP <=> CDP. ATP + CMP <=> ADP + CDP (R00512, EC 2.7.4.25). Catalysed by pantoate ligase / CMP/dCMP kinase: IJ00_16420.
Cytidine => CMP. GTP + Cytidine <=> GDP + CMP (R00517, EC 2.7.1.48). Catalysed by uridine kinase: IJ00_09825.
dUMP => dUDP. ATP + dUMP <=> ADP + dUDP (R02098, EC 2.7.4.9). Catalysed by dTMP kinase: IJ00_25825.
dUMP => Deoxyuridine. dUMP + H2O <=> Deoxyuridine + Orthophosphate (R02102, EC 3.1.3.5). Catalysed by 5'/3'-nucleotidase: IJ00_10700, IJ00_22375.
dCMP => Deoxycytidine. dCMP + H2O <=> Deoxycytidine + Orthophosphate (R01664, EC 3.1.3.5). Catalysed by 5'/3'-nucleotidase: IJ00_10700, IJ00_22375.
dCMP <=> dCDP. ATP + dCMP <=> ADP + dCDP (R01665, EC 2.7.4.25). Catalysed by pantoate ligase / CMP/dCMP kinase: IJ00_16420.
dCTP => dUTP. dCTP + H2O <=> dUTP + Ammonia (R02325, EC 3.5.4.13). Catalysed by dCTP deaminase: dcd (IJ00_06690).
dTMP => Thymidine. dTMP + H2O <=> Thymidine + Orthophosphate (R01569, EC 3.1.3.5). Catalysed by 5'/3'-nucleotidase: IJ00_10700, IJ00_22375.
dTTP => dTMP. dTTP + H2O <=> dTMP + Diphosphate (R11323, EC 3.6.1.-). Catalysed by nucleoside triphosphate pyrophosphatase: IJ00_22835.
Adenosine <=> Adenine. Adenosine + Orthophosphate <=> Adenine + alpha-D-Ribose 1-phosphate (R01561, EC 2.4.2.1). Catalysed by purine-nucleoside/S-methyl-5'-thioadenosine phosphorylase / adenosine deaminase: IJ00_23745.
Xanthosine 5'-phosphate => Xanthosine. Xanthosine 5'-phosphate + H2O <=> Xanthosine + Orthophosphate (R02719, EC 3.1.3.5). Catalysed by 5'/3'-nucleotidase: IJ00_10700, IJ00_22375.
ATP => dATP. dATP + Thioredoxin disulfide + H2O <=> ATP + Thioredoxin (R02014, EC 1.17.4.2). Catalysed by ribonucleotide reductase, class II: IJ00_25960.
GTP => dGTP. dGTP + Thioredoxin disulfide + H2O <=> GTP + Thioredoxin (R02020, EC 1.17.4.2). Catalysed by ribonucleotide reductase, class II: IJ00_25960.
UTP => UMP. UTP + H2O <=> UMP + Diphosphate (R00662, EC 3.6.1.-). Catalysed by nucleoside triphosphate pyrophosphatase: IJ00_22835.
UTP => dUTP. dUTP + Thioredoxin disulfide + H2O <=> UTP + Thioredoxin (R02023, EC 1.17.4.2). Catalysed by ribonucleotide reductase, class II: IJ00_25960.
CTP => CMP. CTP + H2O <=> CMP + Diphosphate (R00515, EC 3.6.1.-). Catalysed by nucleoside triphosphate pyrophosphatase: IJ00_22835.
CTP => dCTP. dCTP + Thioredoxin disulfide + H2O <=> CTP + Thioredoxin (R02022, EC 1.17.4.2). Catalysed by ribonucleotide reductase, class II: IJ00_25960.
XTP => Xanthosine 5'-phosphate. XTP + H2O <=> Xanthosine 5'-phosphate + Diphosphate (R02720, EC 3.6.1.66). Catalysed by XTP/dITP diphosphohydrolase: IJ00_16685.
dIDP <=> dITP. ATP + dIDP <=> ADP + dITP (R03530, EC 2.7.4.6). Catalysed by nucleoside-diphosphate kinase: IJ00_19550.
dITP => 2'-Deoxyinosine 5'-phosphate. dITP + H2O <=> 2'-Deoxyinosine 5'-phosphate + Diphosphate (R03531, EC 3.6.1.66). Catalysed by XTP/dITP diphosphohydrolase: IJ00_16685.
2'-Deoxyinosine 5'-phosphate => Deoxyinosine. 2'-Deoxyinosine 5'-phosphate + H2O <=> Deoxyinosine + Orthophosphate (R12958, EC 3.1.3.5). Catalysed by 5'/3'-nucleotidase: IJ00_10700, IJ00_22375.
IDP <=> ITP. ATP + IDP <=> ADP + ITP (R00722, EC 2.7.4.6). Catalysed by nucleoside-diphosphate kinase: IJ00_19550.
dAMP <=> dADP. ATP + dAMP <=> ADP + dADP (R01547, EC 2.7.4.3). Catalysed by adenylate kinase: IJ00_01845, IJ00_21395.
dAMP => Deoxyadenosine. dAMP + H2O <=> Deoxyadenosine + Orthophosphate (R02088, EC 3.1.3.5). Catalysed by 5'/3'-nucleotidase: IJ00_10700, IJ00_22375.
Deoxyadenosine => Deoxyinosine. Deoxyadenosine + H2O <=> Deoxyinosine + Ammonia (R02556, EC 3.5.4.4). Catalysed by adenosine deaminase: IJ00_16180.

[Modules complete in this genome]
Adenine ribonucleotide biosynthesis, IMP => ADP,ATP (M00049)
Guanine ribonucleotide biosynthesis, IMP => GDP,GTP (M00050)
Pyrimidine ribonucleotide biosynthesis, UMP => UDP/UTP,CDP/CTP (M00052)
